One subsystem of Phenylobacterium-zucineum (paromita98/RECONSTRUCTION-OF-GENOME-SCALE-METABOLIC-MODEL), a genome-scale metabolic model of Phenylobacterium zucineum: 9 reactions and 5 genes.

1. L-Arginine amidinohydrolase, EC 3.5.3.1
   H2O + L-Arginine → Ornithine + Urea  (cytosol)

2. L-Ornithine:2-oxo-acid aminotransferase, EC 2.6.1.13
   2-Oxoglutarate + Ornithine ⇌ L-Glutamate + L-Glutamate5-semialdehyde  (cytosol)
   Genes: NC_011144_1_3362538_3361387 or NC_011144_1_3536995_3538185

3. L-Glutamate 5-semialdehyde:NAD+ oxidoreductase, EC 1.2.1.88, 1.5.1.12
   H2O + NAD + L-Glutamate5-semialdehyde → 2 H+ + NADH + L-Glutamate  (cytosol)
   Genes: NC_011144_1_2827563_2826121 or NC_011144_1_3263137_3261725 or NC_011144_1_338155_341175

4. L-ornithine:2-oxoglutarate aminotransferase, EC 2.6.1.13
   2-Oxoglutarate + Ornithine → H+ + H2O + L-Glutamate + 3,4-Dihydro-2H-Pyrrole-2-carboxylate  (cytosol)
   Genes: NC_011144_1_3362538_3361387 or NC_011144_1_3536995_3538185

5. (S)-1-pyrroline-5-carboxylate:NAD+ oxidoreductase, EC 1.2.1.88, 1.5.1.12
   2 H2O + NAD + 1-Pyrroline-5-carboxylate → H+ + NADH + L-Glutamate  (cytosol)
   Genes: NC_011144_1_2827563_2826121 or NC_011144_1_3263137_3261725 or NC_011144_1_338155_341175

6. (S)-1-pyrroline-5-carboxylate:NADP+ oxidoreductase, EC 1.2.1.88, 1.5.1.12
   2 H2O + NADP + 1-Pyrroline-5-carboxylate → H+ + L-Glutamate + NADPH  (cytosol)
   Genes: NC_011144_1_2827563_2826121 or NC_011144_1_3263137_3261725 or NC_011144_1_338155_341175

7. L-1-Pyrroline-3-hydroxy-5-carboxylate:NAD+ oxidoreductase, EC 1.2.1.88, 1.5.1.12
   2 H2O + NAD + 3-Hydroxy-L-1-pyrroline-5-carboxylate ⇌ H+ + NADH + 4-Hydroxy-L-glutamate  (cytosol)
   Genes: NC_011144_1_2827563_2826121 or NC_011144_1_3263137_3261725 or NC_011144_1_338155_341175

8. L-1-Pyrroline-3-hydroxy-5-carboxylate:NADP+ oxidoreductase, EC 1.2.1.88, 1.5.1.12
   2 H2O + NADP + 3-Hydroxy-L-1-pyrroline-5-carboxylate ⇌ H+ + NADPH + 4-Hydroxy-L-glutamate  (cytosol)
   Genes: NC_011144_1_2827563_2826121 or NC_011144_1_3263137_3261725 or NC_011144_1_338155_341175

9. L-erythro-4-Hydroxyglutamate:NAD+ oxidoreductase, EC 1.5.5.2
   2 H+ + NADH + 4-Hydroxy-L-glutamate ⇌ H2O + NAD + L-4-Hydroxyglutamatesemialdehyde  (cytosol)
   Genes: NC_011144_1_2827563_2826121 or NC_011144_1_3263137_3261725 or NC_011144_1_338155_341175

Genes: NC_011144_1_2827563_2826121, NC_011144_1_3263137_3261725, NC_011144_1_338155_341175, NC_011144_1_3362538_3361387, NC_011144_1_3536995_3538185

Subsystem: L-arginine degradation I (arginase pathway)